821.4637 (emmamglass/ProbioticsAndWomensHealth): Thiamine metabolism
Organism: Phocaeicola vulgatus
9 reactions and 18 genes.
The model file names no subsystems; reactions are grouped by the subsystem or pathway that their identifiers have in BiGG, VMH, KEGG or MetaCyc, so a group may be only a fragment of its pathway.
The model names genes by KEGG entries, such as pfus:ADJ77_06950. These are probably homologs, not this organism's own genes.

1. Hydroxymethylpyrimidine Kinase (Phosphorylating) (rxn28046_c), EC 2.7.1.49
   Toxopyrimidine + ATP <=> ADP + H+ + 4-Amino-5-phosphomethyl-2-methylpyrimidine  (cytosol)
   Genes: pfus:ADJ77_06950 or peo:AS203_08770 or pdt:Prede_1751 or pdn:HMPREF9137_0302 or bdo:EL88_14865 or pru:PRU_2766 or pro:HMPREF0669_01622

2. Hydroxymethylpyrimidine Phosphokinase (rxn28109_c), EC 2.7.4.7
   4-Amino-5-phosphomethyl-2-methylpyrimidine + ATP <=> 4-Amino-2-methyl-5-diphosphomethylpyrimidine + ADP  (cytosol)
   Genes: pfus:ADJ77_06950 or peo:AS203_08770 or pdt:Prede_1751 or pdn:HMPREF9137_0302 or bdo:EL88_14865 or pru:PRU_2766 or pro:HMPREF0669_01622

3. Tmp-Ppase (rxn29006_c), EC 2.5.1.3
   4-Methyl-5--2-phosphoethyl-thiazole + H+ + 4-Amino-2-methyl-5-diphosphomethylpyrimidine <=> PPi + Thiamine phosphate  (cytosol)
   Genes: bvu:BVU_3541 or bvu:BVU_3550

4. ATP:thiamin-phosphate phosphotransferase (rxn38718_c), EC 2.7.4.16
   Thiamine phosphate + ATP => TPP + ADP  (cytosol)
   Genes: bvu:BVU_1601

5. Thiamin Diphosphate Phosphohydrolase (rxn31790_c), EC 3.6.1.15
   H2O + TPP <=> Phosphate + H+ + Thiamine phosphate  (cytosol)
   Genes: bvu:BVU_1866 or psuu:Psuf_007680

6. Rxnqt-4191.D (rxn33098_c), EC 3.1.3.-, 3.1.3.100, 3.1.3.2
   H2O + Thiamine phosphate => Thiamin + Phosphate + H+  (cytosol)
   Genes: llm:llmg_1854 or bvu:BVU_1493 or bvu:BVU_1866 or psuu:Psuf_007680

7. Thiamine Pyrophosphokinase (rxn32226_c), EC 2.7.6.2
   ATP + Thiamin <=> AMP + TPP + H+  (cytosol)
   Genes: bdo:EL88_11130

8. 1-Deoxy-D-Xylulose-5-Phosphate Synthase (rxn27845_c), EC 2.2.1.7
   Pyruvate + H+ + Glyceraldehyde3-phosphate => CO2 + 1-deoxy-D-xylulose5-phosphate  (cytosol)
   Genes: bvu:BVU_3090 or bdo:EL88_19535

9. Thiamin Hydrolase (rxn32104_c), EC 3.5.99.2
   4-Methyl-5--2-hydroxyethyl-thiazole + Toxopyrimidine => H2O + Thiamin  (cytosol)
   Genes: bth:BT_3146